One subsystem of LPL_RA3 (Devlin-Moyer/macaw), a genome-scale metabolic model of Lactiplantibacillus plantarum WCFS1: 18 reactions and 22 genes.

- H2O + N-Acetylornithine <-> Acetate + L-Ornithine in the system. N2-Acetyl-L-ornithine amidohydrolase (EC 3.5.1.14, 3.5.1.16), encoded by lp_2855 or lp_1923.
- H2O + N-Acetyl-L-citrulline <-> Acetate + L-Citrulline in the system. N-acetyl-L-citrulline amidohydrolase (EC 3.5.1.16), encoded by lp_2855 or lp_1923.
- L-Ornithine + Carbamoyl phosphate <-> Orthophosphate + L-Citrulline in the system. Carbamoyl-phosphate:L-ornithine carbamoyltransferase (EC 2.1.3.3), encoded by lp_0532.
- ATP + L-Aspartate + L-Citrulline <-> Diphosphate + AMP + N-(L-Arginino)succinate in the system. L-Citrulline:L-aspartate ligase (AMP-forming) (EC 6.3.4.5), encoded by lp_0775.
- N-(L-Arginino)succinate <-> L-Arginine + Fumarate in the system. 2-(Nomega-L-arginino)succinate arginine-lyase (fumarate-forming) (EC 4.3.2.1), encoded by lp_0776.
- L-Glutamate + N-Acetylornithine <-> L-Ornithine + N-Acetyl-L-glutamate in the system. N2-Acetyl-L-ornithine:L-glutamate N-acetyltransferase (EC 2.3.1.35), encoded by lp_0529.
- H2O + LysW-L-ornithine <-> L-Ornithine + alpha-Aminoadipate carrier protein LysW in the system. LysW-L-ornithine carboxypeptidase, encoded by lp_0488.
- Acetyl-CoA + L-Glutamate <-> CoA + N-Acetyl-L-glutamate in the system. acetyl-CoA:L-glutamate N-acetyltransferase (EC 2.3.1.1), encoded by lp_0529 or lp_0776.
- ATP + N-Acetyl-L-glutamate <-> ADP + N-Acetyl-L-glutamate 5-phosphate in the system. ATP:N-acetyl-L-glutamate 5-phosphotransferase (EC 2.7.2.8), encoded by lp_0530.
- NADP+ + Orthophosphate + N-Acetyl-L-glutamate 5-semialdehyde <-> NADPH + H+ + N-Acetyl-L-glutamate 5-phosphate in the system. N-acetyl-L-glutamate-5-semialdehyde:NADP+ 5-oxidoreductase (phosphrylating) (EC 1.2.1.38), encoded by lp_0528 or lp_0487.
- ATP + Urea + HCO3- <-> ADP + Orthophosphate + Urea-1-carboxylate in the system. Urea:carbon-dioxide ligase (ADP-forming) (EC 6.3.4.6), encoded by lp_0590.
- NADPH + H+ + LysW-L-glutamyl 5-phosphate <-> NADP+ + Orthophosphate + LysW-L-glutamate 5-semialdehyde in the system. LysW-L-glutamate-5-semialdehyde:NADP+ 5-oxidoreductase (phosphorylating) (EC 1.2.1.-), encoded by lp_0487.
- L-Glutamate + LysW-L-glutamate 5-semialdehyde <-> 2-Oxoglutarate + LysW-L-ornithine in the system. LysW-L-ornithine:2-oxoglutarate 5-aminotransferase (EC 2.6.1.-), encoded by lp_0531.
- H2O + NADP+ + L-Glutamate <-> NADPH + Ammonia + 2-Oxoglutarate + H+ in the system. L-Glutamate:NADP+ oxidoreductase (deaminating) (EC 1.4.1.3, 1.4.1.4, 1.4.1.13), encoded by lp_1169.
- 2-Oxoglutarate + L-Aspartate <-> L-Glutamate + Oxaloacetate in the system. L-Aspartate:2-oxoglutarate aminotransferase (EC 2.6.1.1), encoded by lp_1739 or lp_1410.
- ATP + Ammonia + L-Glutamate <-> ADP + Orthophosphate + L-Glutamine in the system. L-Glutamate:ammonia ligase (ADP-forming) (EC 6.3.1.2), encoded by lp_1581.
- H2O + L-Glutamine <-> Ammonia + L-Glutamate in the system. L-glutamine amidohydrolase (EC 1.4.1.13, 1.4.7.1, 3.5.1.2, 3.5.1.38), encoded by lp_2700 or lp_0526 or lp_1784 or lp_2701 or lp_0527 or lp_1783.
- 2-Oxoglutarate + N-Acetylornithine <-> L-Glutamate + N-Acetyl-L-glutamate 5-semialdehyde in the system. N2-Acetyl-L-ornithine:2-oxoglutarate aminotransferase (EC 2.6.1.11), encoded by lp_0531.

Subsystem: Arginine biosynthesis